# Degradation of aromatic compounds - Aureimonas altamirensis
KEGG pathway aalm01220
Organism: Aureimonas altamirensis (Prokaryotes > Bacteria > Alphaproteobacteria > Aureimonas)
Projected from a reference pathway through KEGG orthologs, so not all of it need apply to this organism.
Only part of this genome's gene assignments is listed here.
Class: Pathway map

Microorganisms are known to be capable of degrading diverse chemical substances including man-made chemicals in the environment that are mostly aromatic compounds. This diagram illustrates combination patterns of reaction modules for biodegradation of aromatic compounds, consisting of three main types of ring dihydroxylation modules, followed by meta- or ortho-cleavage modules, together with an optional preprocessing module for converting methyl group to carboxyl group on the aromatic ring.

## Reactions
  2-Carboxy-2,5-dihydro-5-oxofuran-2-acetate => 2-Oxo-2,3-dihydrofuran-5-acetate. 2-Carboxy-2,5-dihydro-5-oxofuran-2-acetate <=> 2-Oxo-2,3-dihydrofuran-5-acetate + CO2 (R03470, EC 4.1.1.44). Catalysed by 4-carboxymuconolactone decarboxylase: LUX29_04125, LUX29_13550.
  1-Hydroxymethylnaphthalene => 1-Naphthaldehyde. 1-Hydroxymethylnaphthalene + NAD+ <=> 1-Naphthaldehyde + NADH + H+ (R06917, EC 1.1.1.1). Catalysed by S-(hydroxymethyl)glutathione dehydrogenase / alcohol dehydrogenase: LUX29_03490; alcohol dehydrogenase, propanol-preferring: LUX29_13465.
  (2-Naphthyl)methanol => 2-Naphthaldehyde. (2-Naphthyl)methanol + NAD+ <=> 2-Naphthaldehyde + NADH + H+ (R06927, EC 1.1.1.1). Catalysed by S-(hydroxymethyl)glutathione dehydrogenase / alcohol dehydrogenase: LUX29_03490; alcohol dehydrogenase, propanol-preferring: LUX29_13465.
